One subsystem of HOT1A3_2OrMore_gapfill_model_SEED_model (wosnat/HOT1A3-model), a genome-scale metabolic model of an organism or community that the file does not name: 8 reactions and 9 genes.
The model file names no subsystems; reactions are grouped by the subsystem or pathway that their identifiers have in BiGG, VMH, KEGG or MetaCyc, so a group may be only a fragment of its pathway.

1. D-Fructose 1-phosphate D-glyceraldehyde-3-phosphate-lyase, EC 4.1.2.13
   D-fructose-1-phosphate ⇌ Glycerone-phosphate + D-Glyceraldehyde  (cytosol_0)
   Genes: ACZ81_RS03955

2. GDP-L-fucose:NADP+ 4-oxidoreductase (3,5-epimerizing), EC 1.1.1.271
   NADP + GDP-L-fucose ⇌ NADPH + H+ + GDP-4-dehydro-D-rhamnose  (cytosol_0)
   Genes: ACZ81_RS17085

3. alpha-D-mannosyl-3-phosphoglycerate phosphohydrolase, EC 3.1.3.70
   H2O + 2-(alpha-D-Mannosyl)-3-phosphoglycerate → Phosphate + H+ + alpha-Mannosylglycerate  (cytosol_0)
   Genes: ACZ81_RS10865

4. D-Mannose 6-phosphate 1,6-phosphomutase, EC 5.4.2.8
   D-mannose-6-phosphate ⇌ D-Mannose1-phosphate  (cytosol_0)
   Genes: ACZ81_RS09755 or ACZ81_RS17260

5. GTP:alpha-D-mannose-1-phosphate guanylyltransferase, EC 2.7.7.13
   GTP + D-Mannose1-phosphate → PPi + GDP-mannose  (cytosol_0)
   Genes: ACZ81_RS07965 or ACZ81_RS17255

6. GDP mannose 4 6 hydro lyase GDP 4 dehydro 6 deoxy D mannose forming, EC 4.2.1.47
   GDP-mannose → H2O + GDP-4-dehydro-D-rhamnose  (cytosol_0)
   Genes: ACZ81_RS17155

7. ATP:D-fructose 6-phosphotransferase, EC 2.7.1.1, 2.7.1.4
   ATP + D-Fructose → ADP + H+ + 6-O-phosphonato-beta-D-fructofuranose  (cytosol_0)
   Genes: ACZ81_RS18205

8. D-mannose-6-phosphate aldose-ketose-isomerase, EC 5.3.1.8
   D-mannose-6-phosphate ⇌ 6-O-phosphonato-beta-D-fructofuranose  (cytosol_0)
   Genes: ACZ81_RS07965 or ACZ81_RS17255

Subsystem: Fructose and mannose metabolism